GCF_001718695.1 (allons42/eBiota): TCA cycle
Organism: an organism or community that the file does not name
3 reactions and 4 genes.
The model file names no subsystems; reactions are grouped by the subsystem or pathway that their identifiers have in BiGG, VMH, KEGG or MetaCyc, so a group may be only a fragment of its pathway.

reaction | equation | compartment | EC | gene rule | PMID
Pyruvate carboxylase | ATP + Bicarbonate + Pyruvate => ADP + H+ + Oxaloacetate + Phosphate | cytosol | 6.4.1.1 | WP_059561701.1 | -
Pyruvate dehydrogenase (dihydrolipoamide dehydrogenase) reversible | NAD+ + Dihydrolipoamide => H+ + NADH + Lipoamide | cytosol | 1.8.1.4 | WP_059823320.1 or WP_060090746.1 | -
Oxoglutarate dehydrogenase (lipoamide) | 2-Oxoglutarate + H+ + Lipoamide <=> CO2 + S Succinyldihydrolipoamide | cytosol | 1.2.4.2 | WP_010092530.1 | -